The Consensus Genome-Scale Metabolic Model of Yeast (hongzhonglu/digital_cell_course): genome-scale metabolic model of Saccharomyces cerevisiae S288C
File BY4741_Unstressed_1784042189_BY7.xml in the GitHub repository hongzhonglu/digital_cell_course.

The model has 2289 reactions, 2066 metabolites and 637 genes. Metabolites by compartment: cytoplasm 668, extracellular 277, endoplasmic reticulum membrane 219, mitochondrion 179, lipid particle 120, mitochondrial membrane 107, cell envelope 95, endoplasmic reticulum 93, nucleus 64, vacuolar membrane 61, Golgi 56, Golgi membrane 54, peroxisome 38, vacuole 35.

Subsystems (reactions, genes):
- Exchange reaction: 273, 0
- SLIME reaction: 188, 0
- Transport [c, e]: 177, 74
- Inositol phosphate metabolism: 106, 9
- Transport [c, m]: 106, 23
- Glycerolipid metabolism: 81, 17
- Sphingoglycolipid metabolism: 80, 1
- Transport [erm, lp]: 78, 0
- Glycerophospholipid metabolism: 75, 9
- Transport [c, erm]: 72, 3
- Transport [c, n]: 49, 0
- Purine metabolism: 47, 30
- Transport [ce, erm]: 44, 0
- Transport [er, g]: 40, 0
- Transport [erm, vm]: 40, 0
- Pyrimidine metabolism: 34, 21
- Transport [c, lp]: 34, 0
- Transport [c, ce]: 30, 5
- Transport [erm, mm]: 30, 0
- Transport [c, v]: 29, 3
- Transport [c, p]: 28, 1
- Transport [c, er]: 27, 3
- tRNA metabolism: 24, 26
- Glycolysis / gluconeogenesis: 24, 39
- Glycine, serine and threonine metabolism: 24, 20
- Transport [erm, gm]: 24, 0
- Fatty acid ester pathway: 22, 18
- Steroid biosynthesis: 21, 15
- Valine, leucine and isoleucine metabolism: 20, 10
- Cysteine and methionine metabolism: 19, 19
- Phenylalanine, tyrosine and tryptophan biosynthesis: 17, 13
- Fatty acid biosynthesis: 16, 8
- Arginine and proline metabolism: 16, 10
- Citrate cycle (TCA cycle): 14, 18
- Transport [c, mm]: 14, 0
- Complex alcohol metabolism: 13, 10
- Transport [c, g]: 13, 2
- Transport [c, vm]: 13, 0
- Pentose phosphate pathway: 12, 18
- Terpenoid backbone biosynthesis: 12, 8
- Sulfur metabolism: 11, 9
- Tryptophan metabolism: 11, 11
- Porphyrin and chlorophyll metabolism: 11, 19
- Histidine metabolism: 10, 7
- Riboflavin metabolism: 10, 12
- Pantothenate and coa biosynthesis: 10, 10
- Folate biosynthesis: 10, 9
- Pyruvate metabolism: 10, 14
- Arginine biosynthesis: 10, 8
- Thiamine metabolism: 10, 6
- Biosynthesis of unsaturated fatty acids: 10, 2
- Alanine, aspartate and glutamate metabolism: 9, 10
- Growth: 9, 0
- Dipeptidases: 9, 0
- Tyrosine metabolism: 8, 5
- Oxidative phosphorylation: 8, 52
- Transport [erm, n]: 8, 0
- Transport [vm, gm]: 8, 0
- Transport [vm, ce]: 8, 0
- Starch and sucrose metabolism: 7, 19
- Lysine metabolism: 7, 10
- Glyoxylate and dicarboxylate metabolism: 7, 3
- Nicotinate and nicotinamide metabolism: 7, 7
- N-glycan biosynthesis: 6, 17
- Arachidonic acid metabolism: 6, 1
- Transport [c, gm]: 6, 0
- Alternate carbon metabolism: 5, 1
- Galactose metabolism: 5, 2
- Transport [erm, er]: 5, 1
- Transport [p, m]: 5, 0
- Butanoate metabolism: 4, 5
- One carbon pool by folate: 4, 3
- Beta-alanine metabolism: 4, 3
- Amino sugar and nucleotide sugar metabolism: 4, 6
- Glutathione metabolism: 4, 12
- Fructose and mannose metabolism: 4, 3
- Nitrogen metabolism: 4, 1
- Transport [m, mm]: 4, 2
- Ubiquinone and other terpenoid-quinone biosynthesis: 3, 0
- Phenylalanine metabolism: 3, 5
- Pentose and glucuronate interconversions: 3, 0
- C5-branched dibasic acid metabolism: 2, 0
- Superoxide metabolism: 2, 2
- Lipoic acid metabolism: 2, 1
- Taurine and hypotaurine metabolism: 2, 0
- Sphingolipid metabolism: 1, 1
- Biotin metabolism: 1, 0
- Fatty acid degradation: 1, 1
- Glycosylphosphatidylinositol (gpi)-anchor biosynthesis: 1, 2
- Propanoate metabolism: 1, 0
- Vitamin b6 metabolism: 1, 0
- Transport [m, v]: 1, 2
- Cellular response to anaerobic conditions: 1, 1

Biomass reaction biomass pseudoreaction: 55.3 ATP + 55.3 H2O + lipid + protein + carbohydrate + RNA + DNA + cofactor + ion => 55.3 ADP + biomass + 55.3 H+ + 55.3 phosphate